Path2Models BMID000000141004: Glycine, serine and threonine metabolism
Organism: Corynebacterium pseudotuberculosis P54B96
25 reactions and 26 genes.
The model assigns no subsystems; reactions are grouped by the KEGG pathway of their KEGG reaction, so a group may be only a fragment of its pathway. Arrows are two-way because the pipeline did not curate directions.

reaction | equation | compartment | EC | gene rule | PMID
L-serine hydro-lyase (adding homocysteine; L-cystathionine-forming) | H2O + L-cystathionine dizwitterion <-> homocysteine zwitterion + L-serine | intracellular | 4.2.1.22 | CpP54B96_0630 | -
Trimethylaminoacetate:L-homosysteine S-methyltransferase | homocysteine zwitterion + betaine <-> N,N-dimethylglycine zwitterion + L-methionine zwitterion | intracellular | 2.1.1.5 | CpP54B96_1066 | -
O-phospho-L-serine phosphohydrolase | H2O + O-phospho-L-serine <-> L-serine + phosphate | intracellular | 3.1.3.2, 3.1.3.26, 3.1.3.3, 3.1.3.8 | CpP54B96_1692 | -
5,10-Methylenetetrahydrofolate:glycine hydroxymethyltransferase | (6R)-5,10-methylenetetrahydrofolate + H2O + glycine <-> L-serine + (6S)-5,6,7,8-tetrahydrofolate | intracellular | 2.1.2.1 | CpP54B96_0739 or CpP54B96_1461 | -
L-serine ammonia-lyase | NH4(+) + pyruvate <-> L-serine | intracellular | 4.2.1.13, 4.3.1.15, 4.3.1.17, 4.3.1.19 | CpP54B96_0370 or CpP54B96_1178 or CpP54B96_1395 | -
L-serine hydro-lyase [adding 1-C-(indol-3-yl)glycerol 3-phosphate; L-tryptophan and glyceraldehyde-3-phosphate-forming] | H2O + D-glyceraldehyde 3-phosphate + L-tryptophan zwitterion <-> L-serine + (1S,2R)-1-C-(indol-3-yl)glycerol 3-phosphate(2-) | intracellular | 4.2.1.20 | CpP54B96_2121 or CpP54B96_2122 | -
L-serine hydro-lyase (adding hydrogen sulfide, L-cysteine-forming) | H2O + L-cysteine zwitterion <-> H(+) + L-serine + hydrogen sulfide | intracellular | 4.2.1.22, 4.4.1.1 | CpP54B96_0630 | -
L-Serine:glyoxylate aminotransferase | L-serine + glyoxylate <-> glycine + 3-hydroxypyruvate | intracellular | 2.6.1.45 | CpP54B96_0739 | -
glycine:lipoylprotein oxidoreductase (decarboxylating and acceptor-aminomethylating) | CO(2) + S(8)-aminomethyldihydrolipoylprotein <-> glycine + lipoylprotein | intracellular | 1.4.4.2 | CpP54B96_1460 | -
dihydrolipoylprotein:NAD+ oxidoreductase | H(+) + NADH(2-) + lipoylprotein <-> dihydrolipoylprotein + NAD(+) | intracellular | 1.8.1.4 | CpP54B96_0244 or CpP54B96_0479 | -
S-aminomethyldihydrolipoylprotein:(6S)-tetrahydrofolate aminomethyltransferase (ammonia-forming) | NH4(+) + dihydrolipoylprotein + (6R)-5,10-methylenetetrahydrofolate <-> (6S)-5,6,7,8-tetrahydrofolate + S(8)-aminomethyldihydrolipoylprotein | intracellular | 2.1.2.10 | CpP54B96_1461 or CpP54B96_0739 | -
3-Phospho-D-glycerate:NAD+ 2-oxidoreductase | H(+) + NADH(2-) + 3-phospho-hydroxypyruvate <-> 3-phospho-D-glycerate + NAD(+) | intracellular | 1.1.1.95 | CpP54B96_0908 | -
2-Phospho-D-glycerate 2,3-phosphomutase | 3-phospho-D-glycerate <-> 2-phospho-D-glycerate | intracellular | 5.4.2.1, 5.4.2.4 | CpP54B96_0262 or CpP54B96_1516 or CpP54B96_1603 or CpP54B96_2010 | -
ATP:(R)-glycerate 3-phosphotransferase | H(+) + 3-phospho-D-glycerate + ADP <-> D-glycerate + ATP | intracellular | 2.7.1.31 | CpP54B96_1363 | -
L-Homoserine:NAD+ oxidoreductase | H(+) + NADH(2-) + L-aspartate 4-semialdehyde <-> L-homoserine zwitterion + NAD(+) | intracellular | 1.1.1.3 | CpP54B96_0844 | -
ATP:L-homoserine O-phosphotransferase | H(+) + O-phosphonato-L-homoserine(2-) + ADP <-> ATP + L-homoserine zwitterion | intracellular | 2.7.1.39 | CpP54B96_0845 | -
L-homoserine:NADP+ oxidoreductase | H(+) + L-aspartate 4-semialdehyde + NADPH <-> L-homoserine zwitterion + NADP(+) | intracellular | 1.1.1.3 | CpP54B96_0844 | -
L-Aspartate-4-semialdehyde:NADP+ oxidoreductase (phosphorylating) | H(+) + 4-phosphonato-L-aspartic acid(2-) + NADPH <-> L-aspartate 4-semialdehyde + NADP(+) + phosphate | intracellular | 1.2.1.11 | CpP54B96_0176 | -
R08558 | H(+) + betaine aldehyde + NADPH <-> NADP(+) + choline | intracellular | 1.1.1.-, 1.1.1.1 | CpP54B96_1813 | -
choline:acceptor 1-oxidoreductase | choline + an oxidized electron acceptor <-> AH2 + betaine aldehyde | intracellular | 1.1.99.1 | CpP54B96_1813 | -
R08557 | H(+) + NADH(2-) + betaine aldehyde <-> NAD(+) + choline | intracellular | 1.1.1.-, 1.1.1.1, 1.1.99.1 | CpP54B96_1813 | -
ATP:L-aspartate 4-phosphotransferase | ATP + L-aspartate(1-) <-> 4-phosphonato-L-aspartic acid(2-) + ADP | intracellular | 2.7.2.4 | CpP54B96_0174 | -
3-Phosphoserine:2-oxoglutarate aminotransferase | 2-oxoglutarate + O-phospho-L-serine <-> 3-phospho-hydroxypyruvate + L-glutamate | intracellular | 2.6.1.52 | CpP54B96_0614 | -
L-threonine ammonia-lyase (2-oxobutanoate-forming) | NH4(+) + 2-oxobutanoate <-> L-threonine zwitterion | intracellular | 4.3.1.19 | CpP54B96_1395 | -
O-phospho-L-homoserine phosphate-lyase (adding water;L-threonine-forming) | O-phosphonato-L-homoserine(2-) + H2O <-> L-threonine zwitterion + phosphate | intracellular | 4.2.3.1, 4.2.99.2 | CpP54B96_1504 | -

Genes: CpP54B96_0262, CpP54B96_1516, CpP54B96_1603, CpP54B96_2010, CpP54B96_1813, CpP54B96_1363, CpP54B96_0908, CpP54B96_0630, CpP54B96_0174, CpP54B96_0614, CpP54B96_1692, CpP54B96_0739, CpP54B96_1461, CpP54B96_1395, CpP54B96_1504, CpP54B96_0176, CpP54B96_0370, CpP54B96_1178, CpP54B96_0845, CpP54B96_1460, CpP54B96_0844, CpP54B96_0244, CpP54B96_0479, CpP54B96_2121, CpP54B96_2122, CpP54B96_1066